Zea_mays_SEED_model (dengxiao01/model_contorl): superpathway of branched chain amino acid biosynthesis
Organism: Zea mays
4 reactions.
The model file names no subsystems; reactions are grouped by the subsystem or pathway that their identifiers have in BiGG, VMH, KEGG or MetaCyc, so a group may be only a fragment of its pathway.

reaction | equation | compartment | EC | gene rule | PMID
acetohydroxy acid reductoisomerase d0 | NADP + 2,3-dihydroxy-isovalerate <-> NADPH + H+ + (2S)-2-hydroxy-2-methyl-3-oxobutanoate | stroma_0 | 1.1.1.86 | unknown gene | -
2,3-dihydroxy-3-methylvalerate dehydrogenase (isomerizing) | NADP + 2,3-Dihydroxy-3-methylvalerate <-> NADPH + H+ + 2-Aceto-2-hydroxybutanoate | stroma_0 | 1.1.1.86 | unknown gene | -
alpha beta dihydroxyisovalerate dehydratase | 2,3-dihydroxy-isovalerate -> H2O + 3-Methyl-2-oxobutanoate | cytosol_0 | 4.2.1.9 | unknown gene | -
alpha beta dihydroxyisovalerate dehydratase d0 | 2,3-dihydroxy-isovalerate -> H2O + 3-Methyl-2-oxobutanoate | stroma_0 | 4.2.1.9 | unknown gene | -